One subsystem of AGORA2 Escherichia coli STEC EH250, a genome-scale metabolic model of Escherichia coli STEC EH250, version 2.01: 15 reactions and 11 genes.

1. 4-hydroxy-tetrahydrodipicolinate synthase
   L-Aspartate 4-semialdehyde + Pyruvate <=> 4-hydroxy-tetrahydrodipicolinate + H2O + H+  (cytosol)
   Genes: 754087.3.2978.peg

2. 4-hydroxy-tetrahydrodipicolinate reductase
   4-hydroxy-tetrahydrodipicolinate + H+ + NADH <=> H2O + NAD+ + 2,3,4,5-Tetrahydrodipicolinate  (cytosol)
   Genes: 754087.3.92.peg

3. tetrahydrodipicolinate succinylase, EC 2.3.1.117
   H2O + Succinyl-CoA + 2,3,4,5-Tetrahydrodipicolinate => CoA + N-Succinyl-2-L-amino-6-oxoheptanedioate  (cytosol)
   Genes: 754087.3.229.peg

4. succinyldiaminopimelate transaminase, EC 2.6.1.17
   2-Oxoglutarate + N-Succinyl-LL-2,6-diaminoheptanedioate <=> L-glutamate + N-Succinyl-2-L-amino-6-oxoheptanedioate  (cytosol)
   Genes: 754087.3.3982_8.peg

5. 5-aminopentanoate:2-oxoglutarate aminotransferase, EC 2.6.1.48
   5-Aminopentanoate + 2-Oxoglutarate <=> L-glutamate + 5-Oxopentanoate  (cytosol)

6. glutarate-semialdehyde:NAD+ oxidoreductase, EC 1.2.1.20
   H2O + NAD+ + 5-Oxopentanoate <=> Glutarate + 2 H+ + NADH  (cytosol)

7. glutaryl-CoA synthetase, EC 6.2.1.6
   ATP + CoA + Glutarate => ADP + glutaryl-CoA(5-) + phosphate  (cytosol)

8. N-acetyl-L,L-diaminopimelate deacetylase, EC 3.5.1.47
   H2O + N6-Acetyl-LL-2,6-diaminoheptanedioate <=> LL-2,6-Diaminoheptanedioate + Acetate  (cytosol)
   Genes: 754087.3.4490_17.peg

9. diaminopimelate epimerase, EC 5.1.1.7
   LL-2,6-Diaminoheptanedioate <=> meso-2,6-Diaminoheptanedioate  (cytosol)
   Genes: ECSTECEH250_RS03215

10. diaminopimelate decarboxylase, EC 4.1.1.20
   meso-2,6-Diaminoheptanedioate + H+ => CO2 + L-lysine  (cytosol)
   Genes: 754087.3.2659_21.peg

11. Lysine 2,3-aminomutase (EC 5.4.3.2)
   L-lysine <=> (3S)-3,6-Diaminohexanoate  (cytosol)
   Genes: ECSTECEH250_RS00715

12. lysine decarboxylase, EC 4.1.1.18
   H+ + L-lysine => 1,5-Diaminopentane + CO2  (cytosol)
   Genes: ECSTECEH250_RS01670 or ECSTECEH250_RS22270

13. Cadaverine aminotranferase
   1,5-Diaminopentane + 2-Oxoglutarate => L-glutamate + H2O + H+ + Piperideine  (cytosol)

14. Piperideine dehydrogenase, EC 1.5.1
   2 H2O + NAD+ + Piperideine => 5-Aminopentanoate + H+ + NADH  (cytosol)

15. succinyl-diaminopimelate desuccinylase, EC 3.5.1.18
   H2O + N-Succinyl-LL-2,6-diaminoheptanedioate => LL-2,6-Diaminoheptanedioate + Succinate  (cytosol)
   Genes: 754087.3.2971.peg

Subsystem: Lysine metabolism